One subsystem of SRR9220682.asm1 (Gibbons-Lab/2021_microbiome_course_data), a genome-scale metabolic model of an organism or community that the file does not name: 14 reactions and 15 genes.
The model file names no subsystems; reactions are grouped by the subsystem or pathway that their identifiers have in BiGG, VMH, KEGG or MetaCyc, so a group may be only a fragment of its pathway.

1. Formimidoyltransferase cyclodeaminase, EC 2.1.2.5, 4.3.1.4
   N-Formimidoyl-L-glutamate + 5,6,7,8-Tetrahydrofolate => 5-Formiminotetrahydrofolate + L-Glutamate  (cytosol)
   Rhea 15097, 15098; KEGG R02287; MetaNetX MNXR100281

2. Histidinol-phosphate transaminase, EC 2.6.1.9
   L-Glutamate + 3-(Imidazol-4-yl)-2-oxopropyl phosphate => 2-Oxoglutarate + L-Histidinol phosphate  (cytosol)
   Genes: k141_106_31 or k141_12_23 or k141_34_35 or k141_42_74
   Rhea 23744, 23745; KEGG R03243; MetaNetX MNXR95852

3. Histidinol-phosphatase, EC 3.1.3.15
   H2O + L-Histidinol phosphate => L-Histidinol + Phosphate  (cytosol)
   Genes: k141_18_71 or k141_5_42 or k141_68_143
   Rhea 14465, 14466; KEGG R03013; MetaNetX MNXR100642

4. Histidinol dehydrogenase, cytosol, EC 1.1.1.23
   H2O + L-Histidinol + 2 NAD+ => 3 H+ + L-Histidine + 2 NADH  (cytosol)
   Genes: k141_5_41
   Rhea 20641, 20642; KEGG R01158; MetaNetX MNXR100587

5. Histidinol dehydrogenase, EC 1.1.1.23
   H2O + L-Histidinol + 2 NAD+ => 3 H+ + L-Histidine + 2 NADH  (cytosol)
   Genes: k141_5_41
   Rhea 20641, 20642; KEGG R01158; MetaNetX MNXR100587

6. Histidinol dehydrogenase step (Histidinal forming)
   L-Histidinol + NAD+ <=> H+ + L-histidinal + NADH  (cytosol)
   Genes: k141_5_41

7. Histidinol dehydrogenase (histidine forming)
   H2O + L-histidinal + NAD+ => 2 H+ + L-Histidine + NADH  (cytosol)
   Genes: k141_5_41

8. Phosphoribosylpyrophosphate synthetase, EC 2.7.6.1
   ATP + Alpha-D-Ribose 5-phosphate <=> AMP + H+ + 5-Phospho-alpha-D-ribose 1-diphosphate  (cytosol)
   Genes: k141_60_8 or k141_96_213
   MetaNetX MNXR103215

9. ATP phosphoribosyltransferase, EC 2.4.2.17
   ATP + 5-Phospho-alpha-D-ribose 1-diphosphate => Diphosphate + 1-(5-Phosphoribosyl)-ATP  (cytosol)
   Genes: k141_5_40
   Rhea 18473, 18474; KEGG R01071; MetaNetX MNXR96132

10. Phosphoribosyl-ATP pyrophosphatase, EC 3.6.1.31
   H2O + 1-(5-Phosphoribosyl)-ATP => H+ + Diphosphate + 1-(5-Phosphoribosyl)-AMP  (cytosol)
   Genes: k141_5_41 or k141_5_43
   Rhea 22828, 22829; KEGG R04035; MetaNetX MNXR103155

11. Phosphoribosyl-AMP cyclohydrolase, EC 3.5.4.19
   H2O + 1-(5-Phosphoribosyl)-AMP => 1-(5-Phosphoribosyl)-5-[(5-phosphoribosylamino)methylideneamino]imidazole-4-carboxamide  (cytosol)
   Genes: k141_5_41 or k141_5_43
   Rhea 20049, 20050; KEGG R04037; MetaNetX MNXR103154

12. 1-(5-phosphoribosyl)-5-[(5-phosphoribosylamino)methylideneamino)imidazole-4-carboxamide isomerase, EC 5.3.1.16
   1-(5-Phosphoribosyl)-5-[(5-phosphoribosylamino)methylideneamino]imidazole-4-carboxamide <=> 5-[(5-phospho-1-deoxyribulos-1-ylamino)methylideneamino]-1-(5-phosphoribosyl)imidazole-4-carboxamide  (cytosol)
   Genes: k141_31_31 or k141_68_126
   Rhea 15469, 15470; KEGG R04640; MetaNetX MNXR103169

13. Imidazole-glycerol-3-phosphate synthase, EC 2.4.2.-, 4.1.3.-
   L-Glutamine + 5-[(5-phospho-1-deoxyribulos-1-ylamino)methylideneamino]-1-(5-phosphoribosyl)imidazole-4-carboxamide => 5-Amino-1-(5-Phospho-D-ribosyl)imidazole-4-carboxamide + D-erythro-1-(Imidazol-4-yl)glycerol 3-phosphate + L-Glutamate + H+  (cytosol)
   Genes: k141_68_125 or k141_68_126 or (k141_68_125 and k141_68_126)
   Rhea 24793, 24794; KEGG R04558; MetaNetX MNXR100811

14. Imidazoleglycerol-phosphate dehydratase, EC 4.2.1.19
   D-erythro-1-(Imidazol-4-yl)glycerol 3-phosphate => H2O + 3-(Imidazol-4-yl)-2-oxopropyl phosphate  (cytosol)
   Genes: k141_5_42
   Rhea 11040, 11041; KEGG R03457; MetaNetX MNXR100813

Subsystem: Histidine metabolism